Starch and sucrose metabolism in Blautia nov ERR1022302
Subsystem of AGORA2 Blautia nov ERR1022302, a genome-scale metabolic model of Blautia nov ERR1022302, version 2.01. It holds 21 reactions and 26 genes.

reaction | equation | compartment | EC | gene rule | PMID
BGLA: 1,4-beta-D-Glucan glucohydrolase | cellobiose + H2O => 2 D-glucose | cytosol | 3.2.1.21 | ERR1022302.contigs.RAST.CDS.1753 or ERR1022302.contigs.RAST.CDS.1408 or ERR1022302.contigs.RAST.CDS.2555 or ERR1022302.contigs.RAST.CDS.2584 or ERR1022302.contigs.RAST.CDS.589 or ERR1022302.contigs.RAST.CDS.575 or ERR1022302.contigs.RAST.CDS.672 or ERR1022302.contigs.RAST.CDS.3156 or ERR1022302.contigs.RAST.CDS.1359 | -
MADGBG: beta-glucosidase (methyl-alpha-D-glucoside) | H2O + alpha-Methyl-D-glucoside <=> D-glucose + methanol | cytosol | 3.2.1.21 | ERR1022302.contigs.RAST.CDS.672 or ERR1022302.contigs.RAST.CDS.3156 or ERR1022302.contigs.RAST.CDS.1359 or ERR1022302.contigs.RAST.CDS.1753 or ERR1022302.contigs.RAST.CDS.2584 or ERR1022302.contigs.RAST.CDS.589 or ERR1022302.contigs.RAST.CDS.2555 or ERR1022302.contigs.RAST.CDS.1408 or ERR1022302.contigs.RAST.CDS.575 | -
MBDGBG: beta-glucosidase | H2O + beta-Methylglucoside <=> D-glucose + methanol | cytosol | 3.2.1.21 | ERR1022302.contigs.RAST.CDS.1408 or ERR1022302.contigs.RAST.CDS.2555 or ERR1022302.contigs.RAST.CDS.2584 or ERR1022302.contigs.RAST.CDS.589 or ERR1022302.contigs.RAST.CDS.1753 or ERR1022302.contigs.RAST.CDS.575 or ERR1022302.contigs.RAST.CDS.3156 or ERR1022302.contigs.RAST.CDS.672 or ERR1022302.contigs.RAST.CDS.1359 | -
MLTP4: Maltose phosphorylase | Maltose + phosphate <=> beta D-Glucose 1-phosphate + D-glucose | cytosol | 2.4.1.8 | ERR1022302.contigs.RAST.CDS.2647 and ERR1022302.contigs.RAST.CDS.2647 | -
TREGLUDR2: alpha,alpha-Trehalose:orthophosphate beta-D-glucosyltransferase | phosphate + Trehalose <=> beta D-Glucose 1-phosphate + D-glucose | cytosol | 2.4.1.64 | ERR1022302.contigs.RAST.CDS.2647 and ERR1022302.contigs.RAST.CDS.2647 | -
DEXTRINASE: Maltodextrin glucosidase (dextrin) | Dextrin + 5 H2O => 6 D-glucose | cytosol | 3.2.1.20 | ERR1022302.contigs.RAST.CDS.2219 | -
FFSD: beta-fructofuranosidase | H2O + Sucrose 6-phosphate => D-Fructose + D-Glucose 6-phosphate | cytosol | 3.2.1.26 | ERR1022302.contigs.RAST.CDS.1852 or ERR1022302.contigs.RAST.CDS.3153 or ERR1022302.contigs.RAST.CDS.2592 or ERR1022302.contigs.RAST.CDS.2541 or ERR1022302.contigs.RAST.CDS.3829 | -
GLCS1: glycogen synthase (ADPGlc) | ADP alpha-D-glucoside(2-) => ADP + Glycogen + H+ | cytosol | 2.4.1.21 | ERR1022302.contigs.RAST.CDS.3460 | -
GLCP: glycogen phosphorylase | Glycogen + phosphate => D-Glucose 1-phosphate | cytosol | - | ERR1022302.contigs.RAST.CDS.2787 or ERR1022302.contigs.RAST.CDS.2524 | -
ISOMALT: Isomaltose 6-alpha-D-glucanohydrolase | H2O + Isomaltose, Brachiose => 2 D-glucose | cytosol | 3.2.1.10 | ERR1022302.contigs.RAST.CDS.2219 | -
AMALT1: Amylomaltase (maltotriose) | Maltose + maltotriose => D-glucose + Maltotetraose | cytosol | 2.4.1.25 | ERR1022302.contigs.RAST.CDS.3520 or ERR1022302.contigs.RAST.CDS.2973 | -
AMALT2: Amylomaltase (maltotetraose) | Maltose + Maltotetraose => D-glucose + maltopentaose | cytosol | 2.4.1.25 | ERR1022302.contigs.RAST.CDS.3520 or ERR1022302.contigs.RAST.CDS.2973 | -
AMALT3: Amylomaltase (maltopentaose) | Maltose + maltopentaose => D-glucose + Maltohexaose | cytosol | 2.4.1.25 | ERR1022302.contigs.RAST.CDS.3520 or ERR1022302.contigs.RAST.CDS.2973 | -
AMALT4: Amylomaltase (maltohexaose) | Maltose + Maltohexaose => D-glucose + maltoheptaose | cytosol | 2.4.1.25 | ERR1022302.contigs.RAST.CDS.3520 or ERR1022302.contigs.RAST.CDS.2973 | -
MLTG5: Maltodextrin glucosidase (maltoheptaose) | H2O + maltoheptaose => D-glucose + Maltohexaose | cytosol | 3.2.1.1 | ERR1022302.contigs.RAST.CDS.2219 | -
MLTG4: Maltodextrin glucosidase (maltohexaose) | H2O + Maltohexaose => D-glucose + maltopentaose | cytosol | 3.2.1.1 | ERR1022302.contigs.RAST.CDS.2219 | -
MLTG3: Maltodextrin glucosidase (maltopentaose) | H2O + maltopentaose => D-glucose + Maltotetraose | cytosol | 3.2.1.1 | ERR1022302.contigs.RAST.CDS.2219 | -
MLTG2: Maltodextrin glucosidase (maltotetraose) | H2O + Maltotetraose => D-glucose + maltotriose | cytosol | 3.2.1.1 | ERR1022302.contigs.RAST.CDS.2219 | -
MLTG1: Maltodextrin Glucosidase (Maltotriose) | H2O + maltotriose => D-glucose + Maltose | cytosol | 3.2.1.20 | ERR1022302.contigs.RAST.CDS.2219 | -
MALT: Alpha-Glucosidase | H2O + Maltose => 2 D-glucose | cytosol | 3.2.1.20 | ERR1022302.contigs.RAST.CDS.2219 or (ERR1022302.contigs.RAST.CDS.2220 or ERR1022302.contigs.RAST.CDS.3830) or ERR1022302.contigs.RAST.CDS.3157 | -
MALTATr: maltose O-acetyltransferase | Acetyl-CoA + Maltose <=> Acetyl-maltose + CoA | cytosol | 2.3.1.79 | ERR1022302.contigs.RAST.CDS.3776 or ERR1022302.contigs.RAST.CDS.1793 | -

Genes: ERR1022302.contigs.RAST.CDS.3520, ERR1022302.contigs.RAST.CDS.2973, ERR1022302.contigs.RAST.CDS.1753, ERR1022302.contigs.RAST.CDS.1408, ERR1022302.contigs.RAST.CDS.2555, ERR1022302.contigs.RAST.CDS.2584, ERR1022302.contigs.RAST.CDS.589, ERR1022302.contigs.RAST.CDS.575, ERR1022302.contigs.RAST.CDS.672, ERR1022302.contigs.RAST.CDS.3156, ERR1022302.contigs.RAST.CDS.1359, ERR1022302.contigs.RAST.CDS.2219, ERR1022302.contigs.RAST.CDS.1852, ERR1022302.contigs.RAST.CDS.3153, ERR1022302.contigs.RAST.CDS.2592, ERR1022302.contigs.RAST.CDS.2541, ERR1022302.contigs.RAST.CDS.3829, ERR1022302.contigs.RAST.CDS.2787, ERR1022302.contigs.RAST.CDS.2524, ERR1022302.contigs.RAST.CDS.3460, ERR1022302.contigs.RAST.CDS.2220, ERR1022302.contigs.RAST.CDS.3830, ERR1022302.contigs.RAST.CDS.3157, ERR1022302.contigs.RAST.CDS.3776, ERR1022302.contigs.RAST.CDS.1793, ERR1022302.contigs.RAST.CDS.2647